One subsystem of iCN718 strain model 470.1375, a genome-scale metabolic model of Acinetobacter baumannii strain 470.1375: 119 reactions.

Boundary reactions, extracellular space, both ways: CO2; Sodium; Nitrite; O2; H+; Maltose C12H22O11; D-Fructose; D-Glucose; D Gluconate C6H11O7; D-Mannitol; N-Acetyl-D-glucosamine; Sucrose C12H22O11; Trehalose; D-Glycerate 2-phosphate; 3-Phospho-D-glycerate; Acetate; 2-Oxoglutarate; Citrate; Formate; Fumarate; Succinate; Isocitrate; L-Malate; Glycolate C2H3O3; Nitrate; Phosphate; Sulfate; L-Alanine; L-Arginine; L-Asparagine; L-Aspartate; L-Cysteine; D-Alanine; D-Glutamate; L-Glutamine; L-Glutamate; Glycine; L-Histidine; L-Isoleucine; L-Leucine; L-Lysine; L-Methionine; L-Phenylalanine; L-Proline; L-Serine; L-Threonine; L-Tryptophan; L-Tyrosine; L-Valine; D-Serine; Ornithine; Putrescine; Spermidine; Urea CH4N2O; Choline C5H14NO; Adenosine; Cytidine; Deoxyadenosine; Deoxycytidine; Deoxyguanosine; Thymidine C10H14N2O5; Deoxyuridine; Guanosine; Uridine; Cytosine; Xanthine; Uracil; Taurine C2H7NO3S; Ethanolamine; Glycine betaine; Benzoate; Ammonium; Chloride; Magnesium; H2O; L-Arabinose; D-Glucarate; D-Galactose; D-Mannose; Galactitol; D-Sorbitol; Glycerol; L-Fucose; D-Gluconate; Glycerol 3-phosphate; D-Xylose; L-Lactate; D-Glucose 6-phosphate; D-Ribose; L-Rhamnose; Melibiose C12H22O11; D-Aspartate; D-Glucosamine; 1,3-Propanediol; 2-Oxobutanoate; L-tartrate; D-Glucose 1-phosphate; D-Fructose 6-phosphate; Beta Methylglucoside C7H14O6; Ribitol; Maltotriose C18H32O16; Myo-Inositol; Propionate (n-C3:0); D-Galactarate; Glyoxylate; Inosine; Gly glu L C7H11N2O5; Acetoacetate; N-Acetyl-D-mannosamine; D-Malate; 4 Hydroxyphenylacetic acid C8H8O3; 3 Hydroxyphenylacetic acid C8H8O3; Tyramine; D-Allose; L-Lyxose; Pyruvate; D-Galacturonate; Phenethylamine; Lactose C12H22O11.

Subsystem: Extracellular exchange